Reactions with no subsystem in Streptococcus iniae 9117
Subsystem of 386894.6 (emmamglass/ProbioticsAndWomensHealth), a genome-scale metabolic model of Streptococcus iniae 9117. It holds 81 reactions and 88 genes.
The model names genes by KEGG entries, such as sik:K710_1802. These are probably homologs, not this organism's own genes.

- ATP + D-Fructose <-> ADP + H+ + D-fructose-6-phosphate in the cytosol. Fructokinase (EC 2.7.1.1, 2.7.1.4), encoded by sik:K710_1802.
- tRNA with a 3' cytidine + CTP <-> tRNA with a 3' CC + PPi + H+ in the cytosol. CTP:tRNA cytidylyltransferase (EC 2.7.7.72), encoded by lwd:JCM16777_0887 or amo:Anamo_1410 or sik:K710_1169 or taci:TDSAC_1224 or jda:BW727_100661.
- tRNA with a 3' CC + ATP <-> tRNA with a 3' CCA end + PPi + H+ in the cytosol. ATP:tRNA adenylyltransferase (EC 2.7.7.72), encoded by lwd:JCM16777_0887 or amo:Anamo_1410 or sik:K710_1169 or taci:TDSAC_1224 or jda:BW727_100661.
- 2-Dehydro-D-galactonate + NADP <-> 2,5-diketo-D-gluconate + NADPH + H+ in the cytosol. 2-dehydro-L-idonate:NADP+ 5-oxidoreductase (EC 1.1.1.274), encoded by pseh:XF36_00590 or lali:LA20249_09000.
- Citrate <-> Acetate + Oxaloacetate in the cytosol. Citrate Oxaloacetate-Lyase (Forming Acetate From The Pro-S Carboxymethyl Group Of Citrate) (EC 4.1.3.6), encoded by sik:K710_0375 or sik:K710_0376 or sik:K710_0374.
- Citrate (pro-3S)-lyase (thiol form) + ATP + Acetate <-> Citrate (pro-3S)-lyase (acetyl form) + PPi + AMP + H+ in the cytosol. Acetate:citrate-(pro-3S)-lyase(thiol-form) ligase (AMP-forming) (EC 6.2.1.22), encoded by sik:K710_0366.
- H2S2O3 + O-Acetyl-L-serine + trdrd <-> Acetate + H+ + Sulfite + L-Cysteine + trdox in the cytosol. O3-Acetyl-L-serine acetate-lyase (adding hydrogen sulfide) (EC 2.5.1.47, 2.5.1.49), encoded by grc:GI584_08910 or siq:DQ08_07700.
- 3 H2O + NADP + H2S <-> NADPH + 5 H+ + Sulfite in the cytosol. Hydrogen Sulfide Nadp Oxidoreductase, encoded by sln:SLUG_03510.
- 0.5 L-Alanine + 0.25 L-Arginine + 0.5 L-Asparagine + 0.5 L-Aspartate + 0.05 L-Cysteine + 0.25 L-Glutamine + 0.5 L-Glutamate + 0.5 Glycine + 0.05 L-Histidine + 0.5 L-Isoleucine + 0.5 L-Leucine + 0.5 L-Lysine + 0.25 L-Methionine + 0.5 L-Phenylalanine + 0.25 L-Proline + 0.5 L-Serine + 0.5 L-Threonine + 0.05 L-Tryptophan + 0.25 L-Tyrosine + 0.5 L-Valine + H2O + 20 ATP -> Protein biosynthesis + 20 ADP + 20 Phosphate in the cytosol. Protein biosynthesis, no gene assigned.
- 0.4 Protein biosynthesis + 0.15 RNA transcription + 0.05 DNA replication + 0.05 Lipid + 0.2 Cofactor Pool + 20 H2O + 20 ATP -> Biomass + 20 ADP + 20 Phosphate in the cytosol. Biomass Reaction, no gene assigned.
- 2'-Deoxyribonucleoside triphosphate + H2O + trdox <-> Ribonucleoside triphosphate + trdrd in the cytosol. 2'-Deoxyribonucleoside Triphosphate:Oxydized-Thioredoxin 2'-Oxidoreductase (EC 1.17.4.2), encoded by cace:CACET_c36640.
- H2O + Melibiose <-> Galactose + ALPHA-D-GLUCOSE in the cytosol. Melibiose Galactohydrolase (Glc-A), encoded by sik:K710_0490.
- D-Glucose + Galactose -> LACT + H2O in the cytosol. B-Galactosidase (EC 3.2.1.108, 3.2.1.23), encoded by sik:K710_1708.
- Adenylylselenate + ATP <-> 3'-Phosphoadenylylselenate + ADP + H+ in the cytosol. ATP:adenylylsulfate 3'-phosphotransferase (EC 2.7.1.25), encoded by gur:Gura_3828 or cfm:BJL90_12025 or fer:FNB15_04195 or mym:A176_004709 or rpe:RPE_1761.
- Aldoxime <-> R-CN + H2O in the cytosol. Acetaldehyde oxime hydro-lyase (EC 4.99.1.5), encoded by noh:G5V57_16060.
- N-Acetylmuramoyl-Ala + H2O <-> N-Acetyl-D-muramoate + L-Alanine in the cytosol. N-Acetylmuramoyl-Ala amidohydrolase (EC 3.5.1.28), encoded by stk:STP_0535 or aoe:Clos_2439 or cdj:BFC22_03470 or thl:TEH_08900 or aun:AWM73_00700 or spsy:AZE41_12685.
- 1,3-Bisphospho-D-glycerate + H2O -> Phosphate + H+ + 3-Phosphoglycerate in the cytosol. Acylphosphatase (EC 3.6.1.7), encoded by sik:K710_1588.
- NADH + H+ + Oxidized glutathione <-> NAD + 2 GSH in the cytosol. glutathione-disulfide reductase (EC 1.8.1.7), encoded by sik:K710_1212 or llm:llmg_2331.
- dTDPglucose <-> dTDP-galactose in the cytosol. dTDPglucose 4-epimerase (EC 5.1.3.2), encoded by gao:A2G06_07620 or sik:K710_0838 or sik:K710_0296.
- 2 GTP <-> cdiGMP + 2 PPi + 2 H+ in the cytosol. Pled (EC 2.7.7.65), encoded by pek:FFJ24_001360 or awa:AA650_14330 or pdc:CDIF630_00650 or cfus:CYFUS_004384 or chit:FW415_19480 or wsu:WS0344 or asoc:CB4_03438 or mhor:MSHOH_2111 or tjr:TherJR_1765.
- Purine + Ribose 1-phosphate -> Nebularine + Phosphate in the cytosol. Purine-Nucleoside:Phosphate Ribosyltransferase (EC 2.4.2.1), encoded by sik:K710_0828 or sik:K710_0829.
- Base Q + tRNA guanine <-> tRNA queuine + Guanine in the cytosol. tRNA-guanine:queuine tRNA-ribosyltransferase (EC 2.4.2.29), encoded by sik:K710_2014 or psf:PSE_3210.
- 1,2-Diacyl-3-O-(alpha-D-glucopyranosyl)-sn-glycerol + UDP-glucose <-> Glcalpha1->2Glcalpha1->3acyl2Gro + UDP in the cytosol. Udp-Glucose:1,2-Diacyl-3-O-(Alpha-D-Glucopyranosyl)-Sn-Glycerol (1->2) Glucosyltransferase (EC 2.4.1.208), encoded by abae:CL176_09770 or sik:K710_1448.
- H2O + Adenosine 3-5-bisphosphate -> Phosphate + AMP in the cytosol. 3'(2'),5'-BISPHOSPHATE-NUCLEOTIDASE-RXN (EC 3.1.3.7), encoded by sik:K710_1311 or lpb:SH83_05725 or roc:HF520_08895 or dal:Dalk_2742.
- NADH + 2 H+ + Riboflavin <-> Reduced riboflavin + NAD in the cytosol. Reduced-Riboflavin:Nad+ Oxidoreductase (EC 1.5.1.30, 1.5.1.41), encoded by ljf:FI9785_1677 or lpw:LpgJCM5343_16810 or lga:LGAS_1750.
- NADH + FAD + H+ <-> FADH2 + NAD in the cytosol. Fadh2:Nad+ Oxidoreductase (EC 1.5.1.37), encoded by ljf:FI9785_1677 or lpw:LpgJCM5343_16810 or lga:LGAS_1750.
- Cyanoglycoside + H2O <-> Cyanohydrin + D-Glucose in the cytosol. Cyanoglycoside glucohydrolase (EC 3.2.1.21), encoded by lxy:O159_27230.
- cellobiose 6-phoshate + H2O <-> beta-D-Glucose + beta-D-Glucose 6-phosphate in the cytosol. 6-Phospho-Beta-D-Glucosyl-(1->4)-D-Glucose 6-Phosphoglucohydrolase (EC 3.2.1.86), encoded by sik:K710_1108 or sik:K710_1410 or sik:K710_1111 or sik:K710_0335.
- ATP + N-Acetyl-beta-D-glucosamine <-> 2-acetamido-2-deoxy-1-O-phosphonato-alpha-D-glucopyranose + ADP + H+ in the cytosol. ATP:N-acetyl-D-glucosamine 1-phosphotransferase (EC 2.7.1.162), encoded by sgn:SGRA_0649.
- L-2-Amino-4-(hydroxymethylphosphinyl)butanoate + Acetyl-CoA <-> N-Acetylphinothricin + CoA + H+ in the cytosol. acetyl-CoA:phosphinothricin N-acetyltransferase (EC 2.3.1.183), encoded by sxi:SXIM_43020.
- NAD + Dihydrolipoamide <-> NADH + H+ + Lipoamide in the cytosol. Dihydrolipoamide Dehydrogenase (EC 1.8.1.4), encoded by sik:K710_0785.
- Lipoamide + H+ + 3-Methyl-2-oxobutanoate -> S-(2-Methylpropionyl)-dihydrolipoamide + CO2 in the cytosol. 3-Methyl-2-Oxobutanoate:Lipoamide Oxidoreductase(Decarboxylating And Acceptor-2-Methylpropanoylating) (EC 1.2.4.4), encoded by sfc:Spiaf_2502.
- 2-Oxo-3-methylvalerate + H+ + Lipoamide <-> S-(2-Methylbutanoyl)-dihydrolipoamide + CO2 in the cytosol. 2-oxoisovalerate dehydrogenase, putative / 3-methyl-2-oxobutanoate dehydrogenase, putative / branched-chain alpha-keto acid dehydrogenase E1 alpha subunit, putative (EC 1.2.4.4), encoded by sfc:Spiaf_2502.
- Pyruvate + H+ + Lipoamide -> S-Acetyldihydrolipoamide + CO2 in the cytosol. PYRUVATEDECARB-RXN (EC 1.2.4.1), encoded by sik:K710_0782 or sik:K710_0783.
- tRNA uridine + C15812 + ATP <-> tRNA containing s2U + C15811 + PPi + AMP in the cytosol. [enzyme]-S-sulfanylcysteine:tRNA-uridine sulfurtransferase(ATP-hydrolysing) (EC 2.8.1.4), encoded by sik:K710_2188.
- 14 Farnesylfarnesylgeraniol + 37 1-4-Dihydroxy-2-naphthoate <-> 47 2dmmq7 + 27 CO2 + 14 PPi + 135 H+ in the cytosol. R05617_c, encoded by sik:K710_0134.
- H2O2 + Methanol -> Formaldehyde + 2 H2O in the cytosol. Methanol Hydrogen Peroxide Oxidoreductase (EC 1.11.1.21, 1.11.1.6, 1.11.1.7), encoded by rsa:RSal33209_0845.
- Selenomethionine + H2O + ATP <-> Se-Adenosylselenomethionine + Phosphate + PPi + H+ in the cytosol. Atp:L-Selenomethione S-Adenosyltransferase (EC 2.5.1.6), encoded by sik:K710_0664.
- H2O + NAD + UDP-glucose -> UDPglucuronate + NADH + 4 H+ in the cytosol. Udp Glucose Nad 6 Oxidoreductase, encoded by sik:K710_1993 or sik:K710_0848.
- N-Acetyl-beta-D-galactosaminyl-(1->4)-beta-D- glucuronosylproteoglycan + UDPglucuronate <-> beta-D-Glucuronosyl-(1->3)-N-acetyl-beta-D-galactosaminyl-(1->4)- beta-D-glucuronosylproteoglycan + UDP in the cytosol. Alpha-D-Glucuronate:N-Acetyl-Beta-D-Galactosaminyl-(1->4)-Beta-D-Glucuronosyl-Proteoglycan 3-Beta-Glucuronosyltransferase (EC 2.4.1.226), encoded by fbl:Fbal_0446.
- Cobalt-precorrin 6B + 2 S-Adenosyl-L-methionine <-> Cobalt-precorrin 8 + CO2 + 2 S-Adenosyl-homocysteine + H+ in the cytosol. precorrin-6Y C5,15-methyltransferase (decarboxylating) (EC 2.1.1.132), encoded by mja:MJ_0391 or lcy:LC20004_04140.
- Monocarboxylic acid amide + H2O <-> Carboxylic acid + NH3 in the cytosol. Monocarboxylic acid amide amidohydrolase (EC 3.5.1.4), encoded by lagg:B0E33_10030 or vei:Veis_0353 or sik:K710_0273 or sik:K710_0855 or fbt:D770_25305.
- NAD + 4-(Phosphonooxy)-threonine -> NADH + CO2 + 3-Amino-2-oxopropyl phosphate in the cytosol. 4-(phosphonooxy)threonine:NAD oxidoreductase (EC 1.1.1.262), encoded by rhj:HZY79_12550.
- (2Z,6Z,10Z,14Z,18Z,22Z,26Z,30Z,34E,38E)-3,7,11,15,19,23,27,31,35,39,43-undecamethyltetratetraconta-2,6,10,14,18,22,26,30,34,38,42-undecaen-1-yl phosphate + UDP-glucose <-> alpha-D-Glucopyranosyl-diphospho-ditrans,octacis-undecaprenol + UMP in the cytosol. UDP-glucose:ditrans,octacis-undecaprenyl-phosphate glucose phosphotransferase (EC 2.7.8.31), encoded by hni:W911_04430.
- D-Glucuronyl-N-acetyl-1,3-beta-D-galactosaminylproteoglycan + UDP-N-acetyl-D-galactosamine <-> N-Acetyl-beta-D-galactosaminyl-1,4-beta-D-glucuronyl-N-acetyl-1,3- beta-D-galactosaminylproteoglycan + UDP in the cytosol. Udp-N-Acetyl-D-Galactosamine:D-Glucuronyl-N-Acetyl-1,3-Beta-D-Galactosaminylproteoglycan Beta-1,4-N-Acetylgalactosaminyltransferase (EC 2.4.1.175), encoded by fbl:Fbal_0446.
- dATP + 0.5 dCTP + TTP + 0.5 dGTP + 4 ATP + H2O -> DNA replication + 4 ADP + 4 Phosphate + PPi in the cytosol. DNA replication, no gene assigned.
- CDP-1,2-ditetradecanoylglycerol + H2O <-> 1,2-ditetradecanoyl-sn-glycerol 3-phosphate + CMP + H+ in the cytosol. CDP-Diacylglycerol pyrophostatase (n-C14:0) (EC 3.6.1.26), no gene assigned.
- 1,2-Diacyl-sn-glycerol ditetradecanoyl + ATP <-> ADP + 1,2-ditetradecanoyl-sn-glycerol 3-phosphate in the cytosol. diacylglycerol kinase (n-C14:0) (EC 2.7.1.107), no gene assigned.
- 1-tetradecanoyl-sn-glycerol 3-phosphate + H+ + Myristoyl-ACP <-> 1,2-ditetradecanoyl-sn-glycerol 3-phosphate + ACP in the cytosol. 1-tetradecanoyl-sn-glycerol 3-phosphate O-acyltransferase (n-C14:0) (EC 2.3.1.51), no gene assigned.
- Glycerol-3-phosphate + Myristoyl-ACP <-> ACP + 1-tetradecanoyl-sn-glycerol 3-phosphate in the cytosol. glycerol-3-phosphate acyltransferase (C14:0) (EC 2.3.1.15), no gene assigned.
- H2O + 5-Methyltetrahydrofolate -> 4 H+ + 10-Formyltetrahydrofolate in the cytosol. Methenyltetrahydrofolate cyclohydrolase (EC 3.5.4.9), no gene assigned.
- UDP-glucose + 1,2-Diacyl-sn-glycerol ditetradecanoyl <-> Monoglucosyl-1,2 dimyristoylglycerol + UDP in the cytosol. myristoyl-UDP-glucosyltransferase (monoglucosyl), no gene assigned.
- UDP-glucose + Monoglucosyl-1,2 dimyristoylglycerol <-> Diglucosyl-1,2 dimyristoylglycerol + UDP in the cytosol. myristoyl-UDP-glucosyltransferase (diglucosyl), no gene assigned.
- 0.005 Phosphatidylglycerophosphate ditetradecanoyl + 0.005 Phosphatidylglycerophosphate dihexadecanoyl + 0.005 Phosphatidylglycerol dioctadecanoyl + 0.005 Diglucosyl-1,2 dipalmitoylglycerol + 0.005 Diglucosyl-1,2 dimyristoylglycerol + 0.005 Monoglucosyl-1,2 dipalmitoylglycerol + 0.005 Monoglucosyl-1,2 dimyristoylglycerol -> Lipid in the cytosol. Lipid composition, no gene assigned.
- 0.005 Mn2+ + 0.005 Mg + 0.005 Na+ + 0.005 Ca2+ + 0.005 Fe2+ + 0.005 K+ + 0.005 BIOT + 0.005 PAN + 0.005 Pyridoxol + 0.005 Folate + 0.005 Nicotinamide + 0.005 ABEE + 0.005 Riboflavin + 0.005 Thiamin + 0.005 Co2+ + 0.005 Cl- + 0.005 Acetyl-CoA + 0.0005 CoA + 0.0005 FAD + 0.005 NAD + 0.005 NADH + 0.005 NADP + 0.005 NADPH + 0.005 ATP + 0.005 ADP + 0.5 Phosphate + 0.005 PPi + 0.005 GTP + 0.005 GDP -> Cofactor Pool in the cytosol. Cofactor Pool, no gene assigned.
- O2 + 2-Oxoglutarate + L-Methionine <-> CO2 + Succinate + L-Methionine S-oxide in the cytosol. rxn45777_c, no gene assigned.
- 1,2-Diacyl-sn-glycerol dihexadecanoyl + UDP-glucose <-> Monoglucosyl-1,2 dipalmitoylglycerol + UDP in the cytosol. palmitoyl-UDP-glucosyltransferase (monoglucosyl), no gene assigned.
- UDP-glucose + Monoglucosyl-1,2 dipalmitoylglycerol <-> Diglucosyl-1,2 dipalmitoylglycerol + UDP in the cytosol. palmitoyl-UDP-glucosyltransferase (diglucosyl), no gene assigned.
- ATP + 1,2-Diacyl-sn-glycerol dihexadecanoyl <-> 1,2-dihexadecanoyl-sn-glycerol 3-phosphate + ADP in the cytosol. diacylglycerol kinase (n-C16:0) (EC 2.7.1.107), no gene assigned.
- CDP-1,2-dihexadecanoylglycerol + H2O <-> CMP + H+ + 1,2-dihexadecanoyl-sn-glycerol 3-phosphate in the cytosol. CDP-Diacylglycerol pyrophostatase (n-C16:0) (EC 3.6.1.26), no gene assigned.
- H2O + 1,2-dihexadecanoyl-sn-glycerol 3-phosphate <-> H+ + Palmitate + 2-hexadecanoyl-sn-glycerol 3-phosphate in the cytosol. Phospholipase A1 (phosphatidate, n-C16:0) (periplasm) (EC 3.1.1.32), no gene assigned.
- 2-hexadecanoyl-sn-glycerol 3-phosphate + H2O <-> 2 H+ + Glycerol-3-phosphate + Palmitate in the cytosol. Lysophospholipase L2 (2-acylglycerophosphotidate, n-C16:0) (EC 3.1.1.5), no gene assigned.
- CDP-1,2-dihexadecanoylglycerol + Glycerol-3-phosphate <-> Phosphatidylglycerophosphate dihexadecanoyl + CMP in the cytosol. Phosphatidylglycerol synthase (n-C16:0) (EC 2.7.8.5), no gene assigned.
- Glycerol-3-phosphate + CDP-1,2-ditetradecanoylglycerol <-> Phosphatidylglycerophosphate ditetradecanoyl + CMP in the cytosol. Phosphatidylglycerol synthase (n-C14:0) (EC 2.7.8.5), no gene assigned.
- H2O + 2-octadecanoyl-sn-glycerol 3-phosphate <-> 2 H+ + Glycerol-3-phosphate + ocdca in the cytosol. Lysophospholipase L2 (2-acylglycerophosphotidate, n-C18:0) (EC 3.1.1.5), no gene assigned.
- H2O + 1,2-dioctadecanoyl-sn-glycerol 3-phosphate <-> ocdca + 2-octadecanoyl-sn-glycerol 3-phosphate + H+ in the cytosol. Phospholipase A1 (phosphatidate, n-C18:0) (periplasm) (EC 3.1.1.32), no gene assigned.
- 3 O2 + 6 H+ + ProtoporphyrinogenIX <-> Protoporphyrin + 6 H2O in the cytosol. Protoporphyrinogen oxidase (EC 1.3.3.4), no gene assigned.
- ProtoporphyrinogenIX <-> 6 H+ + Protoporphyrin in the cytosol. protoporphyrinogen oxidase anaerobic, no gene assigned.
- H2O [extracellular] + ATP [cytosol] + 2 K+ [extracellular] + 3 Na+ [extracellular] <-> ADP [cytosol] + Phosphate [cytosol] + H+ [cytosol] + 2 K+ [cytosol] + 3 Na+ [cytosol]. Sodium Pump (EC 3.6.3.9, 7.2.2.l), no gene assigned.
- 0.5 CTP + 0.5 UTP + 2 ATP + 0.5 GTP + H2O -> RNA transcription + 2 ADP + 2 Phosphate + PPi in the cytosol. RNA transcription, no gene assigned.
- 2-Oxobutyrate + 2-Hydroxyethyl-ThPP <-> 2-Aceto-2-hydroxybutanoate + TPP in the cytosol. (S)-2-Aceto-2-hydroxybutanoate pyruvate-lyase (carboxylating) (EC 2.2.1.6), no gene assigned.
- 2-Aceto-2-hydroxybutanoate + NADPH + H+ <-> H2O + NADP + 3MOP in the cytosol. Lumped Isoleucine Synthesis (EC 1.1.1.86, 4.2.1.9), no gene assigned.
- 3 H2O + 3 NADPH + Selenide <-> 3 NADP + 10 H+ + Selenite in the cytosol. Hydrogen selenide:NADP+ oxidoreductase (EC 1.8.1.2), no gene assigned.
- N2 + 40 H2O + 40 ATP + 12 Reduced-ferredoxins <-> 3 H2 + 40 ADP + 40 Phosphate + 2 NH3 + 26 H+ + 12 Oxidized-ferredoxins in the cytosol. rxn41598_c (EC 1.18.6.2), no gene assigned.
- 4 O2 + 2 L-Arginine + 4 H+ + 3 Reduced-flavodoxins <-> 2 NO + 4 H2O + 2 Citrulline + 3 Oxidized-flavodoxins in the cytosol. rxn40643_c (EC 1.14.14.47), no gene assigned.
- Carboxybiotin-carboxyl-carrier protein + Acetyl-CoA <-> Malonyl-CoA + Holo-[carboxylase] in the cytosol. Acetyl-Coa Carboxylase (Biotin-Dependent) (EC 6.4.1.2), encoded by siq:DQ08_08180 or sik:K710_1743.
- 14 NADPH + Acetyl-CoA + 20 H+ + 7 Malonyl-CoA -> 6 H2O + 14 NADP + 8 CoA + 7 CO2 + Palmitate in the cytosol. B-Ketoacyl Synthetase (Palmitate, N-C16:0), no gene assigned.
- 16 NADPH + Acetyl-CoA + 23 H+ + 8 Malonyl-CoA -> 7 H2O + 16 NADP + 9 CoA + 8 CO2 + ocdca in the cytosol. B-Ketoacyl Synthetase (Octadecanoate), no gene assigned.
- ATP + H2CO3 + Holo-[carboxylase] <-> ADP + Phosphate + H+ + Carboxybiotin-carboxyl-carrier protein in the cytosol. biotin carboxylase (EC 6.3.4.14), encoded by sik:K710_1745.
- 2 Phosphatidylglycerol dioctadecanoyl <-> cardiolipin tetraoctadecanoyl + Glycerol in the cytosol. cardiolipin synthase (periplasmic, n-C18:0), no gene assigned.
- cardiolipin tetraoctadecanoyl + H2O <-> 1,2-dioctadecanoyl-sn-glycerol 3-phosphate + Phosphatidylglycerol dioctadecanoyl in the cytosol. cardiolipin hydrolase (periplasm, n-C18:0), no gene assigned.

Genes: sik:K710_1802, lwd:JCM16777_0887, amo:Anamo_1410, sik:K710_1169, taci:TDSAC_1224, jda:BW727_100661, pseh:XF36_00590, lali:LA20249_09000, sik:K710_0375, sik:K710_0376, sik:K710_0374, sik:K710_0490, gur:Gura_3828, cfm:BJL90_12025, fer:FNB15_04195, mym:A176_004709, rpe:RPE_1761, noh:G5V57_16060, sfc:Spiaf_2502, stk:STP_0535, aoe:Clos_2439, cdj:BFC22_03470, thl:TEH_08900, aun:AWM73_00700, spsy:AZE41_12685, sik:K710_1588, sik:K710_1212, llm:llmg_2331, gao:A2G06_07620, sik:K710_0838, sik:K710_0296, pek:FFJ24_001360, awa:AA650_14330, pdc:CDIF630_00650, cfus:CYFUS_004384, chit:FW415_19480, wsu:WS0344, asoc:CB4_03438, mhor:MSHOH_2111, tjr:TherJR_1765, sik:K710_0828, sik:K710_0829, sik:K710_2014, psf:PSE_3210, sik:K710_0782, sik:K710_0783, abae:CL176_09770, sik:K710_1448, sik:K710_1311, lpb:SH83_05725, roc:HF520_08895, dal:Dalk_2742, ljf:FI9785_1677, lpw:LpgJCM5343_16810, lga:LGAS_1750, lxy:O159_27230, sik:K710_1108, sik:K710_1410, sik:K710_1111, sik:K710_0335, sik:K710_0366, sgn:SGRA_0649, sik:K710_1708, sxi:SXIM_43020, grc:GI584_08910, siq:DQ08_07700, sik:K710_0785, sik:K710_2188, sik:K710_0134, rsa:RSal33209_0845, sik:K710_0664, sik:K710_1993, sik:K710_0848, siq:DQ08_08180, sik:K710_1743, mja:MJ_0391, lcy:LC20004_04140, lagg:B0E33_10030, vei:Veis_0353, sik:K710_0273, sik:K710_0855, fbt:D770_25305, cace:CACET_c36640, rhj:HZY79_12550, hni:W911_04430, sik:K710_1745, sln:SLUG_03510, fbl:Fbal_0446